Carbon fixation in photosynthetic organisms in Chlamydia trachomatis L3/404/LN
Subsystem of Path2Models BMID000000142639, a genome-scale metabolic model of Chlamydia trachomatis L3/404/LN. It holds 17 reactions and 19 genes.
The model assigns no subsystems; reactions are grouped by the KEGG pathway of their KEGG reaction, so a group may be only a fragment of its pathway. Arrows are two-way because the pipeline did not curate directions.

1. ATP:3-phospho-D-glycerate 1-phosphotransferase, EC 2.7.2.3
   3-phosphonato-D-glyceroyl phosphate(4-) + ADP <=> 3-phospho-D-glycerate + ATP  (intracellular)
   Genes: L3404_00732 or MetaCyc_GJU4_733_MONOMER

2. D-glyceraldehyde-3-phosphate:NADP+ oxidoreductase (phosphorylating), EC 1.2.1.13, 1.2.1.59
   H(+) + 3-phosphonato-D-glyceroyl phosphate(4-) + NADPH <=> NADP(+) + D-glyceraldehyde 3-phosphate + phosphate  (intracellular)
   Genes: L3404_00532 or MetaCyc_GJU4_536_MONOMER

3. D-glyceraldehyde-3-phosphate:NAD+ oxidoreductase (phosphorylating), EC 1.2.1.12, 1.2.1.13, 1.2.1.59
   H(+) + NADH(2-) + 3-phosphonato-D-glyceroyl phosphate(4-) <=> D-glyceraldehyde 3-phosphate + NAD(+) + phosphate  (intracellular)
   Genes: L3404_00532

4. D-glyceraldehyde-3-phosphate aldose-ketose-isomerase, EC 5.3.1.1
   glycerone phosphate <=> D-glyceraldehyde 3-phosphate  (intracellular)
   Genes: L3404_00338 or MetaCyc_GJU4_346_MONOMER

5. Sedoheptulose-7-phosphate:D-glyceraldehyde-3-phosphate glycolaldehyde transferase, EC 2.2.1.1
   sedoheptulose 7-phosphate(2-) + D-glyceraldehyde 3-phosphate <=> D-xylulose 5-phosphate(2-) + D-ribose 5-phosphate  (intracellular)
   Genes: L3404_00797 or MetaCyc_GJU4_798_MONOMER

6. D-ribose-5-phosphate aldose-ketose-isomerase, EC 5.3.1.20, 5.3.1.6
   D-ribulose 5-phosphate(2-) <=> D-ribose 5-phosphate  (intracellular)
   Genes: L3404_00216 or MetaCyc_GJU4_224_MONOMER

7. D-Ribulose-5-phosphate 3-epimerase, EC 5.1.3.1
   D-xylulose 5-phosphate(2-) <=> D-ribulose 5-phosphate(2-)  (intracellular)
   Genes: L3404_00123 or MetaCyc_GJU4_125_MONOMER

8. D-Fructose 6-phosphate:D-glyceraldehyde-3-phosphate glycolaldehyde transferase, EC 2.2.1.1
   D-xylulose 5-phosphate(2-) + D-erythrose 4-phosphate(2-) <=> D-glyceraldehyde 3-phosphate + beta-D-fructofuranose 6-phosphate(2-)  (intracellular)
   Genes: L3404_00797 or MetaCyc_GJU4_798_MONOMER

9. D-fructose-1,6-bisphosphate D-glyceraldehyde-3-phosphate-lyase (glycerone-phosphate-forming), EC 4.1.2.13
   D-fructofuranose 1,6-bisphosphate(4-) <=> D-glyceraldehyde 3-phosphate + glycerone phosphate  (intracellular)
   Genes: MetaCyc_GJU4_226_MONOMER

10. D-Fructose-1,6-bisphosphate 1-phosphohydrolase, EC 3.1.3.11
   H2O + D-fructofuranose 1,6-bisphosphate(4-) <=> beta-D-fructofuranose 6-phosphate(2-) + phosphate  (intracellular)
   Genes: L3404_00206

11. (S)-malate:NAD+ oxidoreductase, EC 1.1.1.299, 1.1.1.37, 1.1.1.38
   H(+) + NADH(2-) + oxaloacetate <=> NAD(+) + (S)-malate  (intracellular)
   Genes: L3404_00390

12. (S)-malate:NADP+ oxidoreductase, EC 1.1.1.299, 1.1.1.82
   H(+) + oxaloacetate + NADPH <=> NADP(+) + (S)-malate  (intracellular)
   Genes: L3404_00390 or MetaCyc_GJU4_397_MONOMER

13. (S)-malate:NAD+ oxidoreductase (decarboxylating), EC 1.1.1.38, 1.1.1.39, 1.1.1.40, 4.1.1.3
   NAD(+) + (S)-malate <=> NADH(2-) + CO(2) + pyruvate  (intracellular)
   Genes: MetaCyc_GJU4_397_MONOMER

14. ATP:oxaloacetate carboxy-lyase (transphosphorylating;phosphoenolpyruvate-forming), EC 4.1.1.49
   CO(2) + ADP + phosphoenolpyruvate <=> ATP + oxaloacetate  (intracellular)
   Genes: L3404_00750 or MetaCyc_GJU4_751_MONOMER

15. phosphate:oxaloacetate carboxy-lyase (adding phosphate;phosphoenolpyruvate-forming), EC 4.1.1.31
   H(+) + oxaloacetate + phosphate <=> CO(2) + H2O + phosphoenolpyruvate  (intracellular)
   Genes: L3404_00750

16. (S)-Malate:NADP+ oxidoreductase(oxaloacetate-decarboxylating), EC 1.1.1.38, 1.1.1.39, 1.1.1.40, 4.1.1.3
   CO(2) + pyruvate + NADPH <=> NADP(+) + (S)-malate  (intracellular)
   Genes: MetaCyc_GJU4_397_MONOMER

17. L-Aspartate:2-oxoglutarate aminotransferase, EC 2.6.1.1
   oxaloacetate + L-glutamate <=> 2-oxoglutarate + L-aspartate(1-)  (intracellular)
   Genes: MetaCyc_GJU4_672_MONOMER

Genes: L3404_00532, L3404_00338, MetaCyc_GJU4_346_MONOMER, L3404_00732, MetaCyc_GJU4_733_MONOMER, L3404_00390, L3404_00797, MetaCyc_GJU4_798_MONOMER, L3404_00216, MetaCyc_GJU4_224_MONOMER, L3404_00123, MetaCyc_GJU4_125_MONOMER, MetaCyc_GJU4_536_MONOMER, L3404_00750, MetaCyc_GJU4_751_MONOMER, L3404_00206, MetaCyc_GJU4_397_MONOMER, MetaCyc_GJU4_226_MONOMER, MetaCyc_GJU4_672_MONOMER